A KEGG organism pathway
Organism: Geobacillus sp. Y4.1MC1 (Prokaryotes > Bacteria > Bacilli > Geobacillus)
Genes are placed on KEGG's reference pathway by orthology. The organism may not use every step.
Only part of this genome's gene assignments is listed here.

Reactions:
5-Oxoproline => L-Glutamate. ATP + 5-Oxoproline + 2 H2O <=> ADP + Orthophosphate + L-Glutamate (R00251, EC 3.5.2.9). Catalysed by 5-oxoprolinase (ATP-hydrolysing) subunit A: GY4MC1_1585.
Glutathione => Glutathione disulfide. Hydrogen peroxide + 2 Glutathione <=> Glutathione disulfide + 2 H2O (R00274, EC 1.11.1.9). Catalysed by glutathione peroxidase: GY4MC1_2001, GY4MC1_2064.
Glutathione => Cys-Gly + L-Glutamate. Glutathione + H2O <=> Cys-Gly + L-Glutamate (R00494, EC 3.4.19.13). Catalysed by gamma-glutamyltranspeptidase / glutathione hydrolase: GY4MC1_3675.
Cys-Gly => Glycine + L-Cysteine. Cys-Gly + H2O <=> L-Cysteine + Glycine (R00899, EC 3.4.11.1). Catalysed by leucyl aminopeptidase: GY4MC1_0547.
Glutathione + L-Amino acid => (5-L-Glutamyl)-L-amino acid + Cys-Gly. Glutathione + L-Amino acid <=> Cys-Gly + (5-L-Glutamyl)-L-amino acid (R01262, EC 2.3.2.2). Catalysed by gamma-glutamyltranspeptidase / glutathione hydrolase: GY4MC1_3675.
R-S-Glutathione => R-S-Cysteinylglycine + L-Glutamate. R-S-Glutathione + H2O <=> R-S-Cysteinylglycine + L-Glutamate (R03916, EC 2.3.2.2). Catalysed by gamma-glutamyltranspeptidase / glutathione hydrolase: GY4MC1_3675.
R-S-Cysteinylglycine => S-Substituted L-cysteine + Glycine. R-S-Cysteinylglycine + H2O <=> S-Substituted L-cysteine + Glycine (R04951, EC 3.4.11.1). Catalysed by leucyl aminopeptidase: GY4MC1_0547.
NADP+ => NADPH. Isocitrate + NADP+ <=> 2-Oxoglutarate + CO2 + NADPH + H+ (R00267, EC 1.1.1.42). Catalysed by isocitrate dehydrogenase: GY4MC1_0834.
NADP+ => NADPH. 6-Phospho-D-gluconate + NADP+ <=> D-Ribulose 5-phosphate + CO2 + NADPH + H+ (R01528, EC 1.1.1.44). Catalysed by 6-phosphogluconate dehydrogenase: GY4MC1_1224, GY4MC1_3101.
NADP+ => NADPH. beta-D-Glucose 6-phosphate + NADP+ <=> D-Glucono-1,5-lactone 6-phosphate + NADPH + H+ (R02736, EC 1.1.1.363, 1.1.1.49). Catalysed by glucose-6-phosphate 1-dehydrogenase: GY4MC1_1226, GY4MC1_3100.
Putrescine => Spermidine. S-Adenosylmethioninamine + Putrescine <=> 5'-Methylthioadenosine + Spermidine (R01920, EC 2.5.1.16). Catalysed by spermidine synthase: GY4MC1_1961, GY4MC1_3746.
Cadaverine => Aminopropylcadaverine. S-Adenosylmethioninamine + Cadaverine <=> 5'-Methylthioadenosine + Aminopropylcadaverine (R08359, EC 2.5.1.16). Catalysed by spermidine synthase: GY4MC1_1961, GY4MC1_3746.

This pathway is Glutathione metabolism - Geobacillus sp. Y4.1MC1.
KEGG pathway gmc00480
Class: Metabolism > Metabolism of other amino acids
